Zymomonas_mobilis_subsp__mobilis_ATCC_10988_SEED_model (Waschina/gapseqEval): Alanine, aspartate and glutamate metabolism
Organism: Zymomonas mobilis
5 reactions.
The model file names no subsystems; reactions are grouped by the subsystem or pathway that their identifiers have in BiGG, VMH, KEGG or MetaCyc, so a group may be only a fragment of its pathway.

- L-Glutamine + H2O -> L-Glutamate + NH3 in the cytosol_0. L-Glutamine amidohydrolase (EC 3.5.1.2, 3.5.1.38, 6.3.5.4), encoded by unknown gene.
- Pyruvate + L-Glutamate -> 2-Oxoglutarate + L-Alanine in the cytosol_0. L-Alanine:2-oxoglutarate aminotransferase (EC 2.6.1.2), encoded by unknown gene.
- L-Aspartate + H2O + O2 -> H2O2 + NH3 + Oxaloacetate in the cytosol_0. L-Aspartic acid:oxygen oxidoreductase (deaminating) (EC 1.4.3.16, 1.4.3.2), encoded by unknown gene.
- L-Aspartate + ATP + NH3 <-> 2 H+ + AMP + PPi + L-Asparagine in the cytosol_0. L-Aspartate:ammonia ligase (AMP-forming) (EC 6.3.1.1, 6.3.5.4), encoded by unknown gene.
- D-fructose-6-phosphate + L-Glutamine -> L-Glutamate + D-Glucosamine phosphate in the cytosol_0. L glutamine D fructose 6 phosphate isomerase deaminating (EC 2.6.1.16), encoded by unknown gene.